Glycolysis / Gluconeogenesis in Mycoplasmoides pneumoniae
Subsystem of 2104.332 (emmamglass/ProbioticsAndWomensHealth), a genome-scale metabolic model of Mycoplasmoides pneumoniae. It holds 18 reactions and 16 genes.
The model file names no subsystems; reactions are grouped by the subsystem or pathway that their identifiers have in BiGG, VMH, KEGG or MetaCyc, so a group may be only a fragment of its pathway.
The model names genes by KEGG entries, such as mpj:MPNE_0502. These are probably homologs, not this organism's own genes.

1. 3-PGK, EC 2.7.2.3
   3-Phosphoglycerate + ATP ⇌ ADP + 1,3-Bisphospho-D-glycerate  (cytosol)
   Genes: mpj:MPNE_0502

2. 3-phosphoglyceraldehyde dehydrogenase, EC 1.2.1.12, 1.2.1.59
   Glyceraldehyde3-phosphate + NAD + Phosphate ⇌ 1,3-Bisphospho-D-glycerate + NADH + H+  (cytosol)
   Genes: mpn:MPN430

3. Protein-N(pai)-phosphohistidine:sugar N(pai)-phosphotransferase, EC 2.7.1.69
   ALPHA-D-GLUCOSE + Protein N-pros-phosphohistidine ⇌ 6-O-phosphonato-alpha-D-glucopyranose + Protein histidine  (cytosol)
   Genes: mpm:MPNA2070

4. RXN-6182, EC 5.3.1.9
   6-O-phosphonato-alpha-D-glucopyranose ⇌ 6-O-phosphonato-beta-D-fructofuranose  (cytosol)
   Genes: mpm:MPNA2500

5. 6-phosphofructokinase, EC 2.7.1.11
   6-O-phosphonato-beta-D-fructofuranose + ATP ⇌ ADP + H+ + 1,6-di-O-phosphonato-beta-D-fructofuranose  (cytosol)
   Genes: mpn:MPN302

6. 1,6-Diphosphofructose aldolase, EC 4.1.2.13
   1,6-di-O-phosphonato-beta-D-fructofuranose ⇌ Glycerone-phosphate + Glyceraldehyde3-phosphate  (cytosol)
   Genes: mpm:MPNA0250

7. Triosephosphate Isomerase, EC 5.3.1.1
   Glyceraldehyde3-phosphate ⇌ Glycerone-phosphate  (cytosol)
   Genes: mpn:MPN629

8. ALCOHOL-DEHYDROG-RXN, EC 1.1.1.1, 1.1.1.71
   Ethanol + NAD ⇌ Acetaldehyde + NADH + H+  (cytosol)
   Genes: phb:HYN04_09505

9. DIHYDLIPACETRANS-RXN, EC 2.3.1.12
   Dihydrolipoamide + Acetyl-CoA ⇌ CoA + S-Acetyldihydrolipoamide  (cytosol)
   Genes: mpn:MPN391

10. 2-(alpha-Hydroxyethyl)thiamine diphosphate:lipoamide, EC 1.2.4.1
   Lipoamide + 2-Hydroxyethyl-ThPP ⇌ TPP + S-Acetyldihydrolipoamide  (cytosol)
   Genes: mpn:MPN393 or mpn:MPN392

11. pyruvate dehydrogenase E1 component alpha subunit, EC 1.2.4.1, 2.2.1.6, 4.1.1.1
   TPP + Pyruvate + H+ → CO2 + 2-Hydroxyethyl-ThPP  (cytosol)
   Genes: mpn:MPN393 or mpn:MPN392

12. 2-Phospho-D-glycerate 2,3-phosphomutase, EC 5.4.2.1, 5.4.2.11, 5.4.2.12
   3-Phosphoglycerate ⇌ 2-Phospho-D-glycerate  (cytosol)
   Genes: mpm:MPNA6280

13. 14-3-2-protein, EC 4.2.1.11
   2-Phospho-D-glycerate ⇌ Phosphoenolpyruvate + H2O  (cytosol)
   Genes: mpn:MPN606

14. ATP:pyruvate 2-O-phosphotransferase, EC 2.7.1.40
   ADP + Phosphoenolpyruvate + H+ ⇌ ATP + Pyruvate  (cytosol)
   Genes: mpn:MPN303

15. (S)-Lactate:NAD+ oxidoreductase, EC 1.1.1.27
   L-Lactate + NAD ⇌ NADH + Pyruvate + H+  (cytosol)
   Genes: mpj:MPNE_0786

16. Glucose-6-Phosphate Isomerase, EC 5.1.3.15, 5.3.1.9
   D-glucose-6-phosphate ⇌ beta-D-Glucose 6-phosphate  (cytosol)
   Genes: mpm:MPNA2500

17. Glucose-6-Phosphate Isomerase, EC 5.3.1.9
   beta-D-Glucose 6-phosphate ⇌ D-fructose-6-phosphate  (cytosol)
   Genes: mpm:MPNA2500

18. Enzyme N6-(Dihydrolipoyl)Lysine:Nad+ Oxidoreductase; Dihydrolipoyl Dehydrogenase, EC 1.8.1.4
   Dihydrolipoamide-E + NAD ⇌ Enzyme N6-(lipoyl)lysine + NADH + H+  (cytosol)
   Genes: mpj:MPNE_0452

Genes: mpn:MPN430, mpn:MPN606, mpj:MPNE_0502, mpm:MPNA2070, mpm:MPNA0250, mpn:MPN302, mpn:MPN393, mpn:MPN392, phb:HYN04_09505, mpn:MPN391, mpn:MPN629, mpm:MPNA6280, mpj:MPNE_0786, mpn:MPN303, mpm:MPNA2500, mpj:MPNE_0452